One subsystem of EMBL GEMs Paenibacillus senegalensis JC66 type strain JC66, a genome-scale metabolic model of Paenibacillus senegalensis JC66 type strain JC66: 14 reactions and 16 genes.
The model file names no subsystems; reactions are grouped by the subsystem or pathway that their identifiers have in BiGG, VMH, KEGG or MetaCyc, so a group may be only a fragment of its pathway.

reaction | equation | compartment | EC | gene rule | PMID
Alanyl aminopeptidase (cys-gly) | Cys-Gly + H2O -> L-Cysteine + Glycine | cytosol | 3.4.13.18 | WP_010269104.1 or WP_010270677.1 or WP_010274012.1 | -
Cysteine synthase  Thiosulfate | O-Acetyl-L-serine + Reduced thioredoxin + Thiosulfate <-> Acetate + L-Cysteine + H+ + Sulfite + Oxidized thioredoxin | cytosol | 2.5.1.47, 2.5.1.49, 4.2.99.8 | WP_010279324.1 | -
Cysteine Desulfhydrase | L-Cysteine + H2O -> Hydrogen sulfide + Ammonium + Pyruvate | cytosol | 4.4.1.8 | WP_010272326.1 | -
Cysteine synthase | O-Acetyl-L-serine + Hydrogen sulfide -> Acetate + L-Cysteine + H+ | cytosol | 2.5.1.65 | WP_010267867.1 or WP_010272394.1 or WP_010279324.1 | -
Cysteine desulfurase | L-Cysteine -> L-Alanine + Sulfur | cytosol | - | WP_010270677.1 | -
Cysteine transaminase | 2-Oxoglutarate + L-Cysteine <-> L-Glutamate + Mercaptopyruvate | cytosol | 2.6.1.3 | WP_010272370.1 | -
Cysteine synthase | O-Acetyl-L-serine + Hydrogen sulfide -> Acetate + L-Cysteine | cytosol | 2.5.1.47, 2.5.1.65 | WP_010279324.1 | -
Sulfate adenyltransferase | ATP + GTP + H2O + Sulfate -> Adenosine 5'-phosphosulfate + GDP + Phosphate + Diphosphate | cytosol | 2.7.7.4 | WP_010279588.1 | -
Adenylyl-sulfate kinase | Adenosine 5'-phosphosulfate + ATP -> ADP + H+ + 3'-Phosphoadenylyl sulfate | cytosol | 2.7.1.25 | WP_010269664.1 or WP_010270045.1 | -
Phosphoadenylyl-sulfate reductase (thioredoxin) | 3'-Phosphoadenylyl sulfate + Reduced thioredoxin -> 2 H+ + Adenosine 3',5'-bisphosphate + Sulfite + Oxidized thioredoxin | cytosol | 1.8.4.8 | WP_010271169.1 or WP_010279733.1 | -
3',5'-bisphosphate nucleotidase | H2O + Adenosine 3',5'-bisphosphate -> AMP + Phosphate | cytosol | 3.1.3.7 | - | -
Serine O-acetyltransferase | Acetyl-CoA + L-Serine <-> O-Acetyl-L-serine + CoA | cytosol | 2.3.1.30 | WP_010273272.1 or WP_010279525.1 | -
O-acetyl-L-serine sulfhydrylase | O-Acetyl-L-serine + Thiosulfate -> Acetate + S-Sulfo-L-cysteine | cytosol | 2.5.1.47 | WP_010269574.1 or WP_010272326.1 or WP_010279324.1 | -
S-sulfo-L-cysteine sulfite lyase | 2 Reduced glutathione + S-Sulfo-L-cysteine -> L-Cysteine + Oxidized glutathione + H+ + Sulfite | cytosol | - | - | -

Genes: WP_010269664.1, WP_010270045.1, WP_010279324.1, WP_010269104.1, WP_010270677.1, WP_010274012.1, WP_010272326.1, WP_010267867.1, WP_010272394.1, WP_010272370.1, WP_010271169.1, WP_010279733.1, WP_010279588.1, WP_010273272.1, WP_010279525.1, WP_010269574.1

Subsystem: Cysteine Metabolism